Methionine Biosynthesis (SMP0394899)

Organism: Escherichia sp. 4_1_40B
Category: Metabolite Pathway / Metabolic
Propagated by homology from SMP0000834

Summary:
This pathway shows the biosynthesis of methionine, which is an energy-costly process. Lysine biosynthesis produces L-Aspartate-semialdehyde, which later on is catalyzed to L-homoserine by bifunctional aspartokinase (also named homoserine dehydrogenase) 1 and 2. Homoserine is then activated by O-succinylation to form O-succinyl-L-homoserine via homoserine O-succinyltransferase (metA). Combining with L-cysteine, O-succinyl-L-homoserine form L-cystathionine and succinic acid by cystathionine gamma-synthase (metB). Cleavage of L-cystathionine by cystathionine beta-lyase (metC) or Protein MalY(as ) generates two small molecules: homocysteine and 2-aminoprop-2-enoate. Methionine synthase(MetH) or 5-methyltetrahydropteroyltriglutamate--homocysteine methyltransferase(MetE) will catalyzehomocysteine to form the final product: methionine. In E.coli, MetH can only function with existence of cobalamin (Vitamin B12), which can be available in the guy; without cobalamin, MetE will not be repressed so that it will catalyze the methionine. Methionine can be transported out of cell (into periplasmic space) by leucine efflux transporter.